Squalene and cholesterol synthesis in Enterococcus faecium Com12
Subsystem of AGORA2 Enterococcus faecium Com12, a genome-scale metabolic model of Enterococcus faecium Com12, version 2.01. It holds 7 reactions and 16 genes.

- Farnesyl diphosphate <-> alpha-Farnesene + Diphosphate in the cytosol. (2E,6E)-farnesyl-diphosphate diphosphate-lyase(alpha-farnesene-forming), encoded by EFVG_RS08145 or WP_002313695.1.
- 2 proton + Hydroxymethylglutaryl-CoA + 2 Nicotinamide adenine dinucleotide - reduced -> Coenzyme A + (R)-mevalonate + 2 Nicotinamide adenine dinucleotide in the cytosol. Hydroxymethylglutaryl CoA reductase (ir) (EC 1.1.1.88), encoded by EFVG_RS10550.
- ATP + (R)-mevalonate -> (R)-5-phosphonatomevalonate(3-) + ADP + proton in the cytosol. Mevalonate Kinase (ATP) Cytosol, encoded by (WP_002309722.1 or EFVG_RS12055) or (WP_002310840.1 or EFVG_RS12200 or EFVG_RS17275 or WP_002310603.1).
- (R)-5-phosphonatomevalonate(3-) + ATP -> (R)-5-Diphosphomevalonate + ADP in the cytosol. Phosphomevalonate Kinase, Cytosol, encoded by WP_002309723.1 or EFVG_RS12045.
- (R)-5-Diphosphomevalonate + ATP -> ADP + Carbon dioxide + Isopentenyl diphosphate + hydrogenphosphate in the cytosol. Diphosphomevalonate Decarboxylase, Cytosol, encoded by EFVG_RS12050 or WP_002293367.1.
- Isopentenyl diphosphate <-> Dimethylallyl diphosphate in the cytosol. Isopentenyl-Diphosphate D-Isomerase (EC 5.3.3.2), encoded by EFVG_RS12040.
- Coenzyme A + proton + Hydroxymethylglutaryl-CoA <-> Acetoacetyl-CoA + Acetyl-CoA + Water in the cytosol. Hydroxymethylglutaryl CoA synthase (EC 2.3.3.10), encoded by EFVG_RS10560 or WP_002313899.1.